One subsystem of 749219.3 (emmamglass/PATHGENN), a genome-scale metabolic model of Moraxella catarrhalis RH4: 4 reactions and 3 genes.
The model file names no subsystems; reactions are grouped by the subsystem or pathway that their identifiers have in BiGG, VMH, KEGG or MetaCyc, so a group may be only a fragment of its pathway.
Gene identifiers with a prefix, such as mct:MCR_0091, appear to be sequence matches in KEGG and can belong to other species.

- (2E)-5-Methylhexa-2,4-dienoyl-CoA + H2O ⇌ 3-Hydroxy-5-methylhex-4-enoyl-CoA in the cytosol. 3-hydroxy-5-methylhex-4-enoyl-CoA hydro-lyase (EC 4.2.1.-, 4.2.1.17), encoded by mct:MCR_0091 or anx:ACH33_09500.
- 3-Hydroxy-5-methylhex-4-enoyl-CoA + NAD ⇌ 5-Methyl-3-oxo-4-hexenoyl-CoA + NADH + H+ in the cytosol. 3-hydroxy-5-methylhex-4-enoyl-CoA:NAD+ oxidoreductase (EC 1.1.1.35), encoded by mct:MCR_0091.
- CoA + 5-Methyl-3-oxo-4-hexenoyl-CoA ⇌ Acetyl-CoA + Dimethylacryloyl-CoA in the cytosol. 3-methylcrotonyl-CoA:acetyl-CoA C-acyltransferase (EC 2.3.1.-, 2.3.1.16), encoded by mct:MCR_0092.
- 7-Methyl-3-oxo-6-octenoyl-CoA + CoA ⇌ 5-Methylhex-4-enoyl-CoA + Acetyl-CoA in the cytosol. 7-methyl-3-oxo-6-octenoyl-CoA:acetyl-CoA C-acyltransferase (EC 2.3.1.-, 2.3.1.16), encoded by mct:MCR_0092.

Genes: mct:MCR_0091, anx:ACH33_09500, mct:MCR_0092

Subsystem: Geraniol degradation